# Biosynthesis of secondary metabolites - Klebsiella pneumoniae CG43 (part 2 of 3)
KEGG pathway kpi01110
Organism: Klebsiella pneumoniae CG43 (Prokaryotes > Bacteria > Enterobacteria > Klebsiella)
The steps and any description are KEGG's general ones. This genome's genes are matched to them by orthology.

## Leucine biosynthesis, 2-oxoisovalerate => 2-oxoisocaproate (module M00432, complete in this genome)
2) alpha-Isopropylmalate <=> (2R,3S)-3-Isopropylmalate. alpha-Isopropylmalate <=> 2-Isopropylmaleate + H2O (R03968, EC 4.2.1.33). Catalysed by 3-isopropylmalate/(R)-2-methylmalate dehydratase large subunit: D364_00340; 3-isopropylmalate/(R)-2-methylmalate dehydratase small subunit: leuD (D364_00335). Then: (2R,3S)-3-Isopropylmalate <=> 2-Isopropylmaleate + H2O (R04001, EC 4.2.1.33). Catalysed by 3-isopropylmalate/(R)-2-methylmalate dehydratase large subunit: D364_00340; 3-isopropylmalate/(R)-2-methylmalate dehydratase small subunit: leuD.
3) (2R,3S)-3-Isopropylmalate => 4-Methyl-2-oxopentanoate. (2R,3S)-3-Isopropylmalate + NAD+ <=> (2S)-2-Isopropyl-3-oxosuccinate + NADH + H+ (R04426, EC 1.1.1.85). Catalysed by 3-isopropylmalate dehydrogenase: D364_00345. Then: 4-Methyl-2-oxopentanoate + CO2 <=> (2S)-2-Isopropyl-3-oxosuccinate (R01652). Non-enzymatic.

## Phenylalanine biosynthesis, chorismate => phenylpyruvate => phenylalanine (module M00024, complete in this genome)
1) Chorismate <=> Prephenate (R01715, EC 5.4.99.5). Catalysed by chorismate mutase / prephenate dehydratase: pheA (D364_14990); chorismate mutase / prephenate dehydrogenase: tyrA (D364_15000).
2) Prephenate <=> Phenylpyruvate. Prephenate <=> Phenylpyruvate + H2O + CO2 (R01373, EC 4.2.1.51, 4.2.1.91). Catalysed by cyclohexadienyl dehydratase: D364_15200; chorismate mutase / prephenate dehydratase: pheA.
3) Phenylpyruvate <=> L-Phenylalanine. L-Phenylalanine + 2-Oxoglutarate <=> Phenylpyruvate + L-Glutamate (R00694, EC 2.6.1.1, 2.6.1.57, 2.6.1.9). Catalysed by aspartate aminotransferase: D364_05000; histidinol-phosphate aminotransferase: D364_12650; aromatic-amino-acid transaminase: D364_07050, D364_22615.

## Cysteine biosynthesis, serine => cysteine (module M00021, complete in this genome)
1) L-Serine <=> O-Acetyl-L-serine. L-Serine + Acetyl-CoA <=> O-Acetyl-L-serine + CoA (R00586, EC 2.3.1.30). Catalysed by serine O-acetyltransferase: cysE (D364_20200).
2) O-Acetyl-L-serine + Hydrogen sulfide <=> L-Cysteine. O-Acetyl-L-serine + Hydrogen sulfide <=> L-Cysteine + Acetate (R00897, EC 2.5.1.47). Catalysed by cysteine synthase: D364_14065.

## C10-C20 isoprenoid biosynthesis, bacteria (module M00364, complete in this genome)
1) Dimethylallyl diphosphate + Isopentenyl diphosphate <=> Geranyl diphosphate. Dimethylallyl diphosphate + Isopentenyl diphosphate <=> Diphosphate + Geranyl diphosphate (R01658, EC 2.5.1.1). Catalysed by farnesyl diphosphate synthase: D364_01905.
2) Geranyl diphosphate + Isopentenyl diphosphate <=> trans,trans-Farnesyl diphosphate. Geranyl diphosphate + Isopentenyl diphosphate <=> Diphosphate + trans,trans-Farnesyl diphosphate (R02003, EC 2.5.1.10). Catalysed by farnesyl diphosphate synthase: D364_01905.
3) trans,trans-Farnesyl diphosphate + Isopentenyl diphosphate <=> Geranylgeranyl diphosphate. Reaction R02061. No gene is listed for this step.

## Lysine biosynthesis, DAP aminotransferase pathway, aspartate => lysine (module M00527, partly present)
1) L-Aspartate <=> 4-Phospho-L-aspartate. Reaction R00480 (D364_22470, thrA, metL), as in step 1 of module M00018.
2) 4-Phospho-L-aspartate <=> L-Aspartate 4-semialdehyde. Reaction R02291 (D364_09085, D364_19440), as in step 2 of module M00018.
3) L-Aspartate 4-semialdehyde <=> (2S,4S)-4-Hydroxy-2,3,4,5-tetrahydrodipicolinate. L-Aspartate 4-semialdehyde + Pyruvate <=> (2S,4S)-4-Hydroxy-2,3,4,5-tetrahydrodipicolinate + H2O (R10147, EC 4.3.3.7). Catalysed by 4-hydroxy-tetrahydrodipicolinate synthase: D364_08315, D364_12235, D364_14325.
4) (2S,4S)-4-Hydroxy-2,3,4,5-tetrahydrodipicolinate <=> 2,3,4,5-Tetrahydrodipicolinate. 2,3,4,5-Tetrahydrodipicolinate + NAD+ + H2O <=> (2S,4S)-4-Hydroxy-2,3,4,5-tetrahydrodipicolinate + NADH + H+ (R04198, EC 1.17.1.8). Catalysed by 4-hydroxy-tetrahydrodipicolinate reductase: D364_00135. Alternatively: 2,3,4,5-Tetrahydrodipicolinate + NADP+ + H2O <=> (2S,4S)-4-Hydroxy-2,3,4,5-tetrahydrodipicolinate + NADPH + H+ (R04199, EC 1.17.1.8). Catalysed by 4-hydroxy-tetrahydrodipicolinate reductase: D364_00135.
5) 2,3,4,5-Tetrahydrodipicolinate <=> LL-2,6-Diaminoheptanedioate. Reaction R07613. No gene is listed for this step.
6) LL-2,6-Diaminoheptanedioate <=> meso-2,6-Diaminoheptanedioate (R02735, EC 5.1.1.7). Catalysed by diaminopimelate epimerase: dapF (D364_21950).
7) meso-2,6-Diaminoheptanedioate <=> L-Lysine. meso-2,6-Diaminoheptanedioate <=> L-Lysine + CO2 (R00451, EC 4.1.1.20). Catalysed by diaminopimelate decarboxylase: D364_16510.

## Ornithine-ammonia cycle (module M00978, partly present)
1) Ammonia <=> L-Glutamine. ATP + L-Glutamate + Ammonia <=> ADP + Orthophosphate + L-Glutamine (R00253, EC 6.3.1.2). Catalysed by glutamine synthetase: glnA (D364_21320).
2) L-Glutamine <=> Carbamoyl phosphate. 2 ATP + L-Glutamine + HCO3- + H2O <=> 2 ADP + Orthophosphate + L-Glutamate + Carbamoyl phosphate (R00575, EC 6.3.5.5). Catalysed by carbamoyl-phosphate synthase large subunit: carB (D364_00150); carbamoyl-phosphate synthase small subunit: D364_00145.
3) Carbamoyl phosphate <=> L-Citrulline. Carbamoyl phosphate + L-Ornithine <=> Orthophosphate + L-Citrulline (R01398, EC 2.1.3.3). Catalysed by ornithine carbamoyltransferase: D364_23725.
4) L-Citrulline <=> N-(L-Arginino)succinate. ATP + L-Citrulline + L-Aspartate <=> AMP + Diphosphate + N-(L-Arginino)succinate (R01954, EC 6.3.4.5). Catalysed by argininosuccinate synthase: D364_18380.
5) N-(L-Arginino)succinate <=> L-Arginine. N-(L-Arginino)succinate <=> Fumarate + L-Arginine (R01086, EC 4.3.2.1). Catalysed by argininosuccinate lyase: D364_21650.
6) L-Arginine <=> CO2 + Ammonia. Reaction R13308. No gene is listed for this step.

## Trehalose biosynthesis, D-glucose-1P => trehalose (module M00565, partly present)
1) D-Glucose 1-phosphate <=> ADP-glucose. ATP + D-Glucose 1-phosphate <=> Diphosphate + ADP-glucose (R00948, EC 2.7.7.27). Catalysed by glucose-1-phosphate adenylyltransferase: glgC (D364_19425).
2) ADP-glucose <=> Amylose. ADP-glucose + Amylose <=> ADP + Amylose (R02421, EC 2.4.1.21). Catalysed by starch synthase: glgA (D364_19420).
3) Amylose <=> Starch (R02110, EC 2.4.1.18). Catalysed by 1,4-alpha-glucan branching enzyme: D364_19435.
4) Starch <=> Maltodextrin. Reaction R11261. No gene is listed for this step.
5) Maltodextrin <=> 1-alpha-D-[(1->4)-alpha-D-Glucosyl](n-1)-alpha-D-glucopyranoside. Reaction R01824. No gene is listed for this step.
6) 1-alpha-D-[(1->4)-alpha-D-Glucosyl](n-1)-alpha-D-glucopyranoside <=> alpha,alpha-Trehalose. Reaction R11256. No gene is listed for this step.

## dTDP-L-Rha biosynthesis, Glc-1P => dTDP-L-Rha (module M00793, partly present)
1) D-Glucose 1-phosphate <=> dTDP-glucose. dTTP + D-Glucose 1-phosphate <=> Diphosphate + dTDP-glucose (R02328, EC 2.7.7.24). Catalysed by glucose-1-phosphate thymidylyltransferase: D364_21850.
2) dTDP-glucose <=> dTDP-4-oxo-6-deoxy-D-glucose. dTDP-glucose <=> dTDP-4-oxo-6-deoxy-D-glucose + H2O (R06513, EC 4.2.1.46). Catalysed by dTDP-glucose 4,6-dehydratase: D364_21845.
3) dTDP-4-oxo-6-deoxy-D-glucose <=> dTDP-4-dehydro-beta-L-rhamnose. Reaction R06514. No gene is listed for this step.
4) dTDP-4-dehydro-beta-L-rhamnose <=> dTDP-L-rhamnose. Reaction R02777. No gene is listed for this step.

## Further reactions
3-Oxo-OPC8-CoA <=> OPC6-CoA. OPC6-CoA + Acetyl-CoA <=> CoA + 3-Oxo-OPC8-CoA (R07891, EC 2.3.1.16). Catalysed by acetyl-CoA acyltransferase: fadI (D364_13875), fadA (D364_22105).
3-Oxo-OPC6-CoA <=> OPC4-CoA. OPC4-CoA + Acetyl-CoA <=> CoA + 3-Oxo-OPC6-CoA (R07895, EC 2.3.1.16). Catalysed by acetyl-CoA acyltransferase: fadI, fadA.
3-Oxo-OPC4-CoA <=> (+)-7-Isojasmonic acid CoA. (+)-7-Isojasmonic acid CoA + Acetyl-CoA <=> CoA + 3-Oxo-OPC4-CoA (R07899, EC 2.3.1.16). Catalysed by acetyl-CoA acyltransferase: fadI, fadA.
Acetyl-CoA <=> Acetoacetyl-CoA. 2 Acetyl-CoA <=> CoA + Acetoacetyl-CoA (R00238, EC 2.3.1.16, 2.3.1.9). Catalysed by acetyl-CoA C-acetyltransferase: D364_08675, D364_10550, D364_16595; acetyl-CoA acyltransferase: fadI, fadA.
trans-Anhydromevalonate 5-phosphate <=> Isopentenyl phosphate. trans-Anhydromevalonate 5-phosphate <=> Isopentenyl phosphate + CO2 (R12895, EC 4.1.1.126). Catalysed by flavin prenyltransferase: D364_13760, D364_15795.
2-Phosphoglycolate <=> Glycolate. 2-Phosphoglycolate + H2O <=> Glycolate + Orthophosphate (R01334, EC 3.1.3.18). Catalysed by phosphoglycolate phosphatase: D364_19220.
Hydrogen peroxide <=> Oxygen. 2 Hydrogen peroxide <=> Oxygen + 2 H2O (R00009, EC 1.11.1.6). Catalysed by catalase: katE (D364_06405).
Glyoxylate + L-Glutamate <=> 2-Oxoglutarate + Glycine. Glycine + 2-Oxoglutarate <=> Glyoxylate + L-Glutamate (R00372, EC 2.6.1.-). Catalysed by 2-aminoadipate transaminase: D364_17590.
Glycine <=> L-Serine. 5,10-Methylenetetrahydrofolate + Glycine + H2O <=> Tetrahydrofolate + L-Serine (R00945, EC 2.1.2.1). Catalysed by glycine hydroxymethyltransferase: D364_14765.
Hydroxypyruvate <=> D-Glycerate. D-Glycerate + NAD+ <=> Hydroxypyruvate + NADH + H+ (R01388, EC 1.1.1.81). Catalysed by glyoxylate/hydroxypyruvate/2-ketogluconate reductase: D364_20015; glyoxylate/hydroxypyruvate reductase: ghrA (D364_05490), D364_15185.
Hydroxypyruvate <=> D-Glycerate. D-Glycerate + NADP+ <=> Hydroxypyruvate + NADPH + H+ (R01392, EC 1.1.1.79, 1.1.1.81). Catalysed by glyoxylate/hydroxypyruvate/2-ketogluconate reductase: D364_20015; glyoxylate/hydroxypyruvate reductase: ghrA, D364_15185.
Glycine <=> Ammonia. Glycine + Tetrahydrofolate + NAD+ <=> 5,10-Methylenetetrahydrofolate + Ammonia + CO2 + NADH + H+ (R01221, EC 1.4.1.27). Catalysed by glycine cleavage system P protein (glycine dehydrogenase): D364_17190; dihydrolipoyl dehydrogenase: D364_00560, D364_01315; glycine cleavage system T protein (aminomethyltransferase): gcvT (D364_17200); glycine cleavage system H protein: D364_17195.
D-Fructose 6-phosphate <=> D-Mannose 6-phosphate. D-Mannose 6-phosphate <=> D-Fructose 6-phosphate (R00772, EC 5.3.1.8). Catalysed by mannose-6-phosphate isomerase: D364_07435.
D-Mannose 6-phosphate <=> D-Mannose 1-phosphate (R01818, EC 5.4.2.8). Catalysed by phosphomannomutase: D364_12735.
D-Mannose 1-phosphate <=> GDP-mannose. GTP + D-Mannose 1-phosphate <=> Diphosphate + GDP-mannose (R00885, EC 2.7.7.13). Catalysed by mannose-1-phosphate guanylyltransferase: cpsB (D364_12740).
Anthraniloyl-CoA <=> 2-Methylquinolin-4-ol. Anthraniloyl-CoA + 2 Malonyl-CoA <=> 2-Methylquinolin-4-ol + 3 CO2 + 3 CoA (R12049, EC 2.3.1.-). Catalysed by acyl carrier protein: acpP (D364_05670).
Indoleglycerol phosphate <=> Indole. Indoleglycerol phosphate <=> Indole + D-Glyceraldehyde 3-phosphate (R02340, EC 4.2.1.20). Catalysed by tryptophan synthase alpha chain: D364_06520; tryptophan synthase beta chain: D364_06525.
L-Methionine <=> S-Adenosyl-L-methionine. Orthophosphate + Diphosphate + S-Adenosyl-L-methionine <=> ATP + L-Methionine + H2O (R00177, EC 2.5.1.6). Catalysed by S-adenosylmethionine synthetase: D364_17380.
Prephenate <=> L-Arogenate. Oxaloacetate + L-Arogenate <=> L-Aspartate + Prephenate (R01731, EC 2.6.1.57). Catalysed by aromatic-amino-acid transaminase: D364_07050, D364_22615.
L-Arogenate <=> L-Phenylalanine. L-Arogenate <=> L-Phenylalanine + H2O + CO2 (R00691, EC 4.2.1.51, 4.2.1.91). Catalysed by cyclohexadienyl dehydratase: D364_15200; chorismate mutase / prephenate dehydratase: pheA.
3-Dehydroshikimate <=> 3,4-Dihydroxybenzoate. 3-Dehydroshikimate <=> 3,4-Dihydroxybenzoate + H2O (R01627, EC 4.2.1.118). Catalysed by 3-dehydroshikimate dehydratase: D364_10915.
L-Lysine <=> Cadaverine. L-Lysine <=> Cadaverine + CO2 (R00462, EC 4.1.1.18). Catalysed by lysine decarboxylase: D364_00960, D364_02570.
L-Glutamate + L-Cysteine => gamma-L-Glutamyl-L-cysteine. ATP + L-Glutamate + L-Cysteine <=> ADP + Orthophosphate + gamma-L-Glutamyl-L-cysteine (R00894, EC 6.3.2.2). Catalysed by glutamate---cysteine ligase: D364_15395.
trans,trans-Farnesyl diphosphate <=> di-trans,poly-cis-Undecaprenyl diphosphate. trans,trans-Farnesyl diphosphate + 8 Isopentenyl diphosphate <=> di-trans,poly-cis-Undecaprenyl diphosphate + 8 Diphosphate (R06447, EC 2.5.1.31). Catalysed by undecaprenyl diphosphate synthase: D364_00900.
trans,trans-Farnesyl diphosphate <=> all-trans-Octaprenyl diphosphate. trans,trans-Farnesyl diphosphate + 5 Isopentenyl diphosphate <=> all-trans-Octaprenyl diphosphate + 5 Diphosphate (R09248, EC 2.5.1.90). Catalysed by octaprenyl-diphosphate synthase: D364_18465.
Acyl-carrier protein + Malonyl-CoA <=> Malonyl-[acyl-carrier protein]. Malonyl-CoA + Acyl-carrier protein <=> CoA + Malonyl-[acyl-carrier protein] (R01626, EC 2.3.1.39). Catalysed by [acyl-carrier-protein] S-malonyltransferase: D364_05660.
Acetyl-CoA <=> Malonyl-CoA. ATP + Acetyl-CoA + HCO3- <=> ADP + Orthophosphate + Malonyl-CoA (R00742, EC 6.4.1.2). Catalysed by acetyl-CoA carboxylase, biotin carboxylase subunit: D364_18760; acetyl-CoA carboxylase carboxyl transferase subunit alpha: D364_00955; acetyl-CoA carboxylase carboxyl transferase subunit beta: D364_13785; acetyl-CoA carboxylase biotin carboxyl carrier protein: D364_18755.
Acetate <=> Acetyl-CoA. ATP + Acetate + CoA <=> AMP + Diphosphate + Acetyl-CoA (R00235, EC 6.2.1.1). Catalysed by acetyl-CoA synthetase: D364_22805.
Propanoyl-CoA + Acetyl-CoA <=> 2-Methylacetoacetyl-CoA. Propanoyl-CoA + Acetyl-CoA <=> CoA + 2-Methylacetoacetyl-CoA (R00927, EC 2.3.1.16). Catalysed by acetyl-CoA acyltransferase: fadI, fadA.
cis-beta-D-Glucosyl-2-hydroxycinnamate <=> cis-2-Hydroxycinnamate. cis-beta-D-Glucosyl-2-hydroxycinnamate + H2O <=> cis-2-Hydroxycinnamate + D-Glucose (R04998, EC 3.2.1.21). Catalysed by beta-glucosidase: D364_13090.
Acetaldehyde <=> Acetate. Acetaldehyde + NADP+ + H2O <=> Acetate + NADPH + H+ (R00711, EC 1.2.1.-). Catalysed by aldehyde dehydrogenase: D364_15250.
Malonyl-CoA <=> Dodecanoyl-[acyl-carrier protein]. Malonyl-CoA + Acetyl-CoA <=> Dodecanoyl-[acyl-carrier protein] (R11671). Catalysed by 3-oxoacyl-[acyl-carrier protein] reductase: D364_01290, D364_03250, fabG (D364_05665), fabG (D364_08680); enoyl-[acyl-carrier protein] reductase I: D364_06675; [acyl-carrier-protein] S-malonyltransferase: D364_05660.
L-Aspartate <=> Oxaloacetate. L-Aspartate + 2-Oxoglutarate <=> Oxaloacetate + L-Glutamate (R00355, EC 2.6.1.1). Catalysed by aspartate aminotransferase: D364_05000.
Oxaloacetate <=> Phosphoenolpyruvate. ATP + Oxaloacetate <=> ADP + Phosphoenolpyruvate + CO2 (R00341, EC 4.1.1.49). Catalysed by phosphoenolpyruvate carboxykinase (ATP): D364_11610, D364_19300.
Phosphoenolpyruvate + Glycerone <=> Pyruvate + Glycerone phosphate (R01012, EC 2.7.1.121). Catalysed by phosphoenolpyruvate---glycerone phosphotransferase subunit DhaK: D364_18010.
Pyruvate <=> Phosphoenolpyruvate. ATP + Pyruvate + H2O <=> AMP + Phosphoenolpyruvate + Orthophosphate (R00199, EC 2.7.9.2). Catalysed by pyruvate, water dikinase: D364_11070.
Pyruvate <=> Phosphoenolpyruvate. ATP + Pyruvate <=> ADP + Phosphoenolpyruvate (R00200, EC 2.7.1.40). Catalysed by pyruvate kinase: D364_10930, D364_12045.
Pyruvate <=> Acetyl-CoA. Pyruvate + CoA + NAD+ <=> Acetyl-CoA + CO2 + NADH + H+ (R00209, EC 1.2.1.104). Catalysed by pyruvate dehydrogenase E1 component: aceE (D364_00550); dihydrolipoyl dehydrogenase: D364_00560, D364_01315; pyruvate dehydrogenase E2 component (dihydrolipoyllysine-residue acetyltransferase): aceF (D364_00555), D364_01320.
Pyruvate <=> Acetyl-CoA. 2 Reduced ferredoxin + Acetyl-CoA + CO2 + 2 H+ <=> 2 Oxidized ferredoxin + Pyruvate + CoA (R01196, EC 1.2.7.1). Catalysed by pyruvate-ferredoxin/flavodoxin oxidoreductase: D364_07125.
4-Coumarate <=> 4-Hydroxystyrene. 4-Coumarate <=> 4-Hydroxystyrene + CO2 (R02952, EC 4.1.1.102). Catalysed by flavin prenyltransferase: D364_13760, D364_15795.
Sinapyl alcohol <=> Syringyl lignin (R03919, EC 1.11.1.21). Catalysed by catalase-peroxidase: D364_09340.
Dopamine <=> 3,4-Dihydroxyphenylacetaldehyde. Dopamine + H2O + Oxygen <=> 3,4-Dihydroxyphenylacetaldehyde + Ammonia + Hydrogen peroxide (R04300, EC 1.4.3.21). Catalysed by primary-amine oxidase: tynA (D364_07185).
L-Tyrosine <=> 3-(4-Hydroxyphenyl)pyruvate. L-Tyrosine + 2-Oxoglutarate <=> 3-(4-Hydroxyphenyl)pyruvate + L-Glutamate (R00734, EC 2.6.1.1, 2.6.1.57, 2.6.1.9). Catalysed by aspartate aminotransferase: D364_05000; histidinol-phosphate aminotransferase: D364_12650; aromatic-amino-acid transaminase: D364_07050, D364_22615.
Coniferyl alcohol <=> Guaiacyl lignin (R02596, EC 1.11.1.21). Catalysed by catalase-peroxidase: D364_09340.
4-Coumaryl alcohol <=> p-Hydroxyphenyl lignin (R04007, EC 1.11.1.21). Catalysed by catalase-peroxidase: D364_09340.
Dimethylallyl diphosphate <=> tRNA containing 6-isopentenyladenosine. Dimethylallyl diphosphate + tRNA adenine <=> Diphosphate + tRNA containing 6-isopentenyladenosine (R01122, EC 2.5.1.75). Catalysed by tRNA dimethylallyltransferase: miaA (D364_23235).
Dimethylallyl diphosphate <=> 1-Hydroxy-2-methyl-2-butenyl 4-diphosphate. Dimethylallyl diphosphate + 2 Oxidized ferredoxin + H2O <=> 1-Hydroxy-2-methyl-2-butenyl 4-diphosphate + 2 Reduced ferredoxin + 2 H+ (R08210, EC 1.17.7.4). Catalysed by 4-hydroxy-3-methylbut-2-en-1-yl diphosphate reductase: ispH.
Menaquinone <=> Menaquinol. Menaquinone + H+ + NADH <=> Menaquinol + NAD+ (R02964, EC 1.6.5.2). Catalysed by NAD(P)H dehydrogenase (quinone): D364_24235; NAD(P)H dehydrogenase (quinone): D364_05350; NAD(P)H dehydrogenase (quinone): D364_23415.
Isochorismate <=> (2S,3S)-2,3-Dihydro-2,3-dihydroxybenzoate. Isochorismate + H2O <=> (2S,3S)-2,3-Dihydro-2,3-dihydroxybenzoate + Pyruvate (R03037, EC 3.3.2.1). Catalysed by bifunctional isochorismate lyase / aryl carrier protein: D364_03215.
(2S,3S)-2,3-Dihydro-2,3-dihydroxybenzoate <=> 2,3-Dihydroxybenzoate. (2S,3S)-2,3-Dihydro-2,3-dihydroxybenzoate + NAD+ <=> 2,3-Dihydroxybenzoate + NADH + H+ (R01505, EC 1.3.1.28). Catalysed by 2,3-dihydro-2,3-dihydroxybenzoate dehydrogenase: D364_03220.
2,3-Dihydroxybenzoate <=> Enterochelin. 6 ATP + 3 2,3-Dihydroxybenzoate + 3 L-Serine <=> Enterochelin + 6 AMP + 6 Diphosphate (R07644, EC 6.3.2.14). Catalysed by bifunctional isochorismate lyase / aryl carrier protein: D364_03215; enterobactin synthetase component D / holo-[acyl-carrier protein] synthase: D364_03155; 2,3-dihydroxybenzoate---[aryl-carrier protein] ligase: entE (D364_03210); L-serine---[L-seryl-carrier protein] ligase: entF (D364_03175).
Phylloquinol <=> Phylloquinone. Phylloquinone + NADH + H+ <=> Phylloquinol + NAD+ (R03816, EC 1.6.5.2). Catalysed by NAD(P)H dehydrogenase (quinone): D364_24235; NAD(P)H dehydrogenase (quinone): D364_05350; NAD(P)H dehydrogenase (quinone): D364_23415.
(S)-2-Acetolactate <=> (R)-Acetoin. (S)-2-Acetolactate <=> (R)-Acetoin + CO2 (R02948, EC 4.1.1.5). Catalysed by acetolactate decarboxylase: D364_10575.
Diacetyl <=> (S)-Acetoin. Diacetyl + NADH + H+ <=> (S)-Acetoin + NAD+ (R09078, EC 1.1.1.304). Catalysed by meso-butanediol dehydrogenase / (S,S)-butanediol dehydrogenase / diacetyl reductase: D364_03110, D364_10585.
L-Valine <=> 3-Methyl-2-oxobutanoic acid. L-Valine + Pyruvate <=> 3-Methyl-2-oxobutanoic acid + L-Alanine (R01215, EC 2.6.1.66). Catalysed by valine--pyruvate aminotransferase: avtA (D364_20125).
2-Oxoglutarate <=> Succinyl-CoA. 2-Oxoglutarate + CoA + NAD+ <=> Succinyl-CoA + CO2 + NADH + H+ (R08549, EC 1.2.1.105). Catalysed by 2-oxoglutarate dehydrogenase E1 component: D364_03835; dihydrolipoyl dehydrogenase: D364_00560, D364_01315; 2-oxoglutarate dehydrogenase E2 component (dihydrolipoamide succinyltransferase): D364_03840.
L-Glutamate <=> 2-Oxoglutarate. 2 L-Glutamate + NADP+ <=> L-Glutamine + 2-Oxoglutarate + NADPH + H+ (R00114, EC 1.4.1.13). Catalysed by glutamate synthase (NADPH) large chain: gltB (D364_18600); glutamate synthase (NADPH) small chain: D364_18605.
L-Glutamate <=> L-Glutamyl 5-phosphate. ATP + L-Glutamate <=> ADP + L-Glutamyl 5-phosphate (R00239, EC 2.7.2.11). Catalysed by glutamate 5-kinase: D364_01420.
L-Glutamate <=> N-Acetyl-L-glutamate. Acetyl-CoA + L-Glutamate <=> CoA + N-Acetyl-L-glutamate (R00259, EC 2.3.1.1). Catalysed by amino-acid N-acetyltransferase: D364_16375.
N-Acetyl-L-glutamate <=> N-Acetyl-L-glutamate 5-phosphate. ATP + N-Acetyl-L-glutamate <=> ADP + N-Acetyl-L-glutamate 5-phosphate (R02649, EC 2.7.2.8). Catalysed by acetylglutamate kinase: D364_21645.
L-Glutamate + L-Aspartate 4-semialdehyde <=> 2-Oxoglutarate + L-2,4-Diaminobutanoate (R06977, EC 2.6.1.76). Catalysed by diaminobutyrate-2-oxoglutarate transaminase: D364_09245.
Links L-2,4-Diaminobutanoate and 1,3-Diaminopropane. L-2,4-Diaminobutanoate <=> 1,3-Diaminopropane + CO2 (R07650, EC 4.1.1.86). Catalysed by L-2,4-diaminobutyrate decarboxylase: D364_09250.
Uroporphyrinogen I <=> Coproporphyrinogen I. Uroporphyrinogen I <=> Coproporphyrinogen I + 4 CO2 (R04972, EC 4.1.1.37). Catalysed by uroporphyrinogen decarboxylase: hemE.
Heme <=> Heme O. Heme + H2O + trans,trans-Farnesyl diphosphate <=> Heme O + Diphosphate (R07411, EC 2.5.1.141). Catalysed by heme o synthase: D364_01990.
3-Phospho-D-glycerate <=> 3-Phospho-D-glyceroyl phosphate. ATP + 3-Phospho-D-glycerate <=> ADP + 3-Phospho-D-glyceroyl phosphate (R01512, EC 2.7.2.3). Catalysed by phosphoglycerate kinase: D364_17270.
3-Phospho-D-glycerate <=> 3-Phosphonooxypyruvate. 3-Phospho-D-glycerate + NAD+ <=> 3-Phosphonooxypyruvate + NADH + H+ (R01513, EC 1.1.1.95). Catalysed by D-3-phosphoglycerate dehydrogenase / 2-oxoglutarate reductase: D364_01285, D364_03340, D364_08310, D364_17235.
L-Serine <=> Pyruvate. L-Serine <=> Pyruvate + Ammonia (R00220, EC 4.3.1.17, 4.3.1.19). Catalysed by L-serine dehydratase: D364_11840, D364_16005; threonine dehydratase: D364_11660, D364_21760.
L-Serine <=> O-Phospho-L-serine. O-Phospho-L-serine + H2O <=> L-Serine + Orthophosphate (R00582, EC 3.1.3.3). Catalysed by phosphoserine phosphatase: serB (D364_24710).
O-Phospho-L-serine <=> 3-Phosphonooxypyruvate. O-Phospho-L-serine + 2-Oxoglutarate <=> 3-Phosphonooxypyruvate + L-Glutamate (R04173, EC 2.6.1.52). Catalysed by phosphoserine aminotransferase: D364_04900.
L-Serine <=> L-Cysteine. L-Serine + Hydrogen sulfide <=> L-Cysteine + H2O (R00891, EC 4.2.1.22). Catalysed by cystathionine beta-synthase: D364_17555.
L-Serine <=> L-Cystathionine. L-Serine + L-Homocysteine <=> L-Cystathionine + H2O (R01290, EC 4.2.1.22). Catalysed by cystathionine beta-synthase: D364_17555.
L-Cystathionine <=> L-Cysteine. L-Cystathionine + H2O <=> L-Cysteine + Ammonia + 2-Oxobutanoate (R01001, EC 4.4.1.1). Catalysed by cystathionine gamma-lyase: D364_17560.
L-Cystathionine <=> L-Homocysteine. L-Cystathionine + H2O <=> L-Homocysteine + Ammonia + Pyruvate (R01286, EC 4.4.1.13). Catalysed by cysteine-S-conjugate beta-lyase: D364_17655; cysteine-S-conjugate beta-lyase: D364_07415.
L-Homocysteine <=> L-Methionine. 5-Methyltetrahydrofolate + L-Homocysteine <=> Tetrahydrofolate + L-Methionine (R00946, EC 2.1.1.13). Catalysed by 5-methyltetrahydrofolate--homocysteine methyltransferase: metH (D364_22405).
2-(2'-Methylthio)ethylmalic acid <=> 3-(2'-Methylthio)ethylmalic acid (R08620, EC 4.2.1.170). Catalysed by 3-isopropylmalate/(R)-2-methylmalate dehydratase large subunit: D364_00340.
2-Oxo-5-methylthiopentanoic acid <=> Homomethionine. 2-Oxo-5-methylthiopentanoic acid + L-Amino acid <=> Homomethionine + 2-Oxo acid (R08622, EC 2.6.1.-). Catalysed by branched-chain amino acid aminotransferase: D364_21750.
L-Homocysteine <=> L-Methionine. 5-Methyltetrahydropteroyltri-L-glutamate + L-Homocysteine <=> Tetrahydropteroyltri-L-glutamate + L-Methionine (R04405, EC 2.1.1.14). Catalysed by 5-methyltetrahydropteroyltriglutamate--homocysteine methyltransferase: D364_11030, D364_22035.
L-Homocysteine <=> L-Methionine. S-Methyl-L-methionine + L-Homocysteine <=> 2 L-Methionine (R11063, EC 2.1.1.10). Catalysed by homocysteine S-methyltransferase: mmuM (D364_01580).
D-Glycerate <=> 2-Phospho-D-glycerate. D-Glycerate + ATP <=> 2-Phospho-D-glycerate + ADP (R08572, EC 2.7.1.165). Catalysed by glycerate 2-kinase: D364_08655, D364_15950, D364_18225; glycerate 2-kinase: D364_06515.
2-Phospho-D-glycerate <=> Phosphoenolpyruvate. 2-Phospho-D-glycerate <=> Phosphoenolpyruvate + H2O (R00658, EC 4.2.1.11). Catalysed by enolase 1/2/3: eno (D364_15920).
2-Phospho-D-glycerate <=> 3-Phospho-D-glycerate (R01518, EC 5.4.2.11, 5.4.2.12). Catalysed by 2,3-bisphosphoglycerate-dependent phosphoglycerate mutase: gpmA (D364_03975); 2,3-bisphosphoglycerate-independent phosphoglycerate mutase: D364_20225; 2,3-bisphosphoglycerate-dependent phosphoglycerate mutase: D364_24745.
Ammonia <=> L-Glutamine. L-Glutamine + H2O <=> L-Glutamate + Ammonia (R00256, EC 3.5.1.2, 6.3.5.5). Catalysed by glutaminase: D364_08360; carbamoyl-phosphate synthase large subunit: carB; carbamoyl-phosphate synthase small subunit: D364_00145.
L-Proline <=> (S)-1-Pyrroline-5-carboxylate. L-Proline + NAD+ <=> (S)-1-Pyrroline-5-carboxylate + NADH + H+ (R01248, EC 1.5.1.2). Catalysed by pyrroline-5-carboxylate reductase: D364_01675.
L-Proline <=> (S)-1-Pyrroline-5-carboxylate. L-Proline + NADP+ <=> (S)-1-Pyrroline-5-carboxylate + NADPH + H+ (R01251, EC 1.5.1.2). Catalysed by pyrroline-5-carboxylate reductase: D364_01675.
L-Proline <=> (S)-1-Pyrroline-5-carboxylate. L-Proline + Quinone <=> (S)-1-Pyrroline-5-carboxylate + Hydroquinone (R01253, EC 1.5.5.2). Catalysed by RHH-type transcriptional regulator, proline utilization regulon repressor / proline dehydrogenase / delta 1-pyrroline-5-carboxylate dehydrogenase: putA (D364_05410).
ATP + Glycerol <=> ADP + sn-Glycerol 3-phosphate (R00847, EC 2.7.1.30). Catalysed by glycerol kinase: D364_03135, glpK (D364_20495).
Links Glycerol and Glycerone. Glycerol + NAD+ <=> Glycerone + NADH + H+ (R01034, EC 1.1.1.6). Catalysed by glycerol dehydrogenase: gldA (D364_18000), gldA (D364_21610).
ATP + Glycerone <=> ADP + Glycerone phosphate (R01011, EC 2.7.1.29). Catalysed by glycerone kinase: D364_18025.
Phosphatidate <=> CDP-diacylglycerol. CDP-diacylglycerol + H2O <=> CMP + Phosphatidate (R01797, EC 3.6.1.26). Catalysed by CDP-diacylglycerol pyrophosphatase: D364_20475.
CDP-diacylglycerol <=> Phosphatidylserine. CDP-diacylglycerol + L-Serine <=> CMP + Phosphatidylserine (R01800, EC 2.7.8.8). Catalysed by CDP-diacylglycerol---serine O-phosphatidyltransferase: pssA (D364_14930).
Phosphatidylserine <=> Phosphatidylethanolamine. Phosphatidylserine <=> Phosphatidylethanolamine + CO2 (R02055, EC 4.1.1.65). Catalysed by phosphatidylserine decarboxylase: psd (D364_23185).
Phosphatidate <=> CDP-diacylglycerol. CTP + Phosphatidate <=> Diphosphate + CDP-diacylglycerol (R01799, EC 2.7.7.41). Catalysed by phosphatidate cytidylyltransferase: cdsA (D364_00905).
Phosphatidate <=> 1-Acyl-sn-glycerol 3-phosphate. Phosphatidate + CoA <=> 1-Acyl-sn-glycerol 3-phosphate + Acyl-CoA (R02241, EC 2.3.1.51). Catalysed by 1-acyl-sn-glycerol-3-phosphate acyltransferase: D364_17695.
1,2-Diacyl-sn-glycerol <=> Phosphatidate. ATP + 1,2-Diacyl-sn-glycerol <=> ADP + Phosphatidate (R02240, EC 2.7.1.107). Catalysed by diacylglycerol kinase (ATP): D364_22560.
Phosphatidylcholine <=> (9Z,12Z,15Z)-Octadecatrienoic acid. Phosphatidylcholine + H2O <=> 1-Acyl-sn-glycero-3-phosphocholine + (9Z,12Z,15Z)-Octadecatrienoic acid (R07859, EC 3.1.1.4). Catalysed by phospholipase A1/A2: D364_21990.
Phosphatidylcholine <=> (9Z,12Z,15Z)-Octadecatrienoic acid. Phosphatidylcholine + H2O <=> 2-Acyl-sn-glycero-3-phosphocholine + (9Z,12Z,15Z)-Octadecatrienoic acid (R07860, EC 3.1.1.32). Catalysed by phospholipase A1/A2: D364_21990.
ADP <=> ATP. ATP + NDP <=> ADP + Nucleoside triphosphate (R00331, EC 2.7.4.6). Catalysed by nucleoside-diphosphate kinase: D364_14630.
L-Glutamate 5-semialdehyde <=> L-Glutamyl 5-phosphate. L-Glutamate 5-semialdehyde + Orthophosphate + NADP+ <=> L-Glutamyl 5-phosphate + NADPH + H+ (R03313, EC 1.2.1.41). Catalysed by glutamate-5-semialdehyde dehydrogenase: D364_01415.
N-Acetyl-L-glutamate 5-semialdehyde <=> N-Acetyl-L-glutamate 5-phosphate. N-Acetyl-L-glutamate 5-semialdehyde + Orthophosphate + NADP+ <=> N-Acetyl-L-glutamate 5-phosphate + NADPH + H+ (R03443, EC 1.2.1.38). Catalysed by N-acetyl-gamma-glutamyl-phosphate reductase: D364_21640.
L-Ornithine <=> Putrescine. L-Ornithine <=> Putrescine + CO2 (R00670, EC 4.1.1.17). Catalysed by ornithine decarboxylase: D364_17490.
N-Methylputrescine <=> 1-Methylpyrrolinium. N-Methylputrescine + Oxygen + H+ <=> 1-Methylpyrrolinium + Hydrogen peroxide + Ammonia (R04027, EC 1.4.3.21). Catalysed by primary-amine oxidase: tynA.
S-Adenosylmethioninamine + Putrescine <=> Spermidine. S-Adenosylmethioninamine + Putrescine <=> 5'-Methylthioadenosine + Spermidine (R01920, EC 2.5.1.16). Catalysed by spermidine synthase: D364_00595.
